79880.20 (emmamglass/ProbioticsAndWomensHealth): Galactose metabolism
Organism: Shouchella clausii
25 reactions and 47 genes.
The model file names no subsystems; reactions are grouped by the subsystem or pathway that their identifiers have in BiGG, VMH, KEGG or MetaCyc, so a group may be only a fragment of its pathway.
Identifiers like bcl:ABC2719 are KEGG genes, often of other species, which seem to stand in for this genome's matching genes.

- D-Tagatose 6-phosphate + CTP ⇌ D-Tagatose 1,6-biphosphate + H+ + CDP in the cytosol. CTP:D-Tagatose 6-phosphate 1-phosphotransferase (EC 2.7.1.11), encoded by bcl:ABC2719 or bcl:ABC3502.
- ITP + D-Tagatose 6-phosphate ⇌ H+ + IDP + D-Tagatose 1,6-biphosphate in the cytosol. ITP:D-Tagatose 6-phosphate 1-phosphotransferase (EC 2.7.1.11), encoded by bcl:ABC2719 or bcl:ABC3502.
- UTP + D-Tagatose 6-phosphate ⇌ UDP + H+ + D-Tagatose 1,6-biphosphate in the cytosol. UTP:D-Tagatose 6-phosphate 1-phosphotransferase (EC 2.7.1.11), encoded by bcl:ABC2719 or bcl:ABC3502.
- ATP + D-Tagatose 6-phosphate ⇌ ADP + H+ + D-Tagatose 1,6-biphosphate in the cytosol. ATP:D-tagatose-6-phosphate 1-phosphotransferase (EC 2.7.1.11, 2.7.1.144, 2.7.1.56), encoded by bcl:ABC2719 or bcl:ABC3502 or sib:SIR_0447.
- D-Tagatose 1,6-biphosphate ⇌ Glycerone-phosphate + Glyceraldehyde3-phosphate in the cytosol. D-Tagatose 1,6-Bisphosphate D-Glyceraldehyde-3-Phosphate-Lyase (Glycerone-Phosphate-Forming) (EC 4.1.2.40), encoded by bcl:ABC3568.
- beta-Lactose + Protein N-pros-phosphohistidine ⇌ Lactose-6-phosphate + Protein histidine in the cytosol. Protein-N(pai)-phosphohistidine:sugar N(pai)-phosphotransferase (EC 2.7.1.69), encoded by lra:LRHK_640 or eat:EAT1b_1051 or eft:M395_00605 or leq:BCB68_02665 or laca:LAC1533_0052 or str:Sterm_3458 or ssch:LH95_06740 or ser:SERP1791 or shu:SHYC_03365 or scap:AYP1020_1385 or sscu:CEP64_06365 or spn:SP_1186.
- Dulcose + Protein N-pros-phosphohistidine ⇌ Galactitol 1-phosphate + Protein histidine in the cytosol. Protein-N(pai)-phosphohistidine:sugar N(pai)-phosphotransferase (EC 2.7.1.69), encoded by bcl:ABC3346 or bcl:ABC3571 or bcl:ABC3570 or bcl:ABC3347 or bcl:ABC3345 or bcl:ABC3572.
- D-Chondrosamine + Protein N-pros-phosphohistidine ⇌ D-Galactosamine 6-phosphate + Protein histidine in the cytosol. Protein-N(Pai)-Phosphohistidine:D-Galactosamine N(Pai)-Phosphotransferase (EC 2.7.1.69), encoded by ppe:PEPE_0171.
- UDP-glucose ⇌ UDP-galactose in the cytosol. 4-epimerase (EC 5.1.3.2), encoded by bcl:ABC3822 or bcl:ABC2550 or oih:OB2082 or mpd:MCP_1530.
- UDP-galactose ⇌ UDP-D-galacto-1,4-furanose in the cytosol. UDP-D-galactopyranose furanomutase (EC 5.4.99.9), encoded by plen:EIM92_22805 or atm:ANT_29290.
- D-Galactose 1-phosphate + UDP-glucose ⇌ UDP-galactose + Glucose-1-phosphate in the cytosol. UDPglucose:alpha-D-galactose-1-phosphate uridylyltransferase (EC 2.7.7.12), encoded by bcl:ABC3220.
- Galactosylglycerol + H2O ⇌ Glycerol + Galactose in the cytosol. Galactosylglycerol Galactohydrolase (EC 3.2.1.22), encoded by bcl:ABC0732 or bcl:ABC0412.
- Manninotriose + H2O ⇌ Galactose + Melibiose in the cytosol. Manninotriose Galactohydrolase (EC 3.2.1.22), encoded by bcl:ABC0732 or bcl:ABC0412.
- Melibiitol + H2O ⇌ Galactose + Sorbitol in the cytosol. Melibiitol Galactohydrolase (EC 3.2.1.22), encoded by bcl:ABC0732 or bcl:ABC0412.
- Epimelibiose + H2O ⇌ D-Mannose + Galactose in the cytosol. Epimelibiose Galactohydrolase (EC 3.2.1.22), encoded by bcl:ABC0732 or bcl:ABC0412.
- Galactinol + H2O ⇌ Galactose + L-Inositol in the cytosol. 3-O-Alpha-D-Galactosyl-1D-Myo-Inositol Galactohydrolase (EC 3.2.1.22), encoded by bcl:ABC0732 or bcl:ABC0412.
- ATP + Galactose ⇌ ADP + H+ + D-Galactose 1-phosphate in the cytosol. ATP:D-galactose 1-phosphotransferase (EC 2.7.1.6), encoded by bcl:ABC3219.
- Melibiose + H2O ⇌ alpha-D-Galactose + ALPHA-D-GLUCOSE in the cytosol. Melibiose Galactohydrolase (EC 3.2.1.22), encoded by bcl:ABC0732 or bcl:ABC0412.
- Melitose + H2O ⇌ Sucrose + alpha-D-Galactose in the cytosol. R06070 (EC 3.2.1.-, 3.2.1.22), encoded by bcl:ABC0732 or bcl:ABC0412.
- Sucrose + H2O ⇌ D-Fructose + ALPHA-D-GLUCOSE in the cytosol. Sucrose Alpha-Glucohydrolase (EC 3.2.1.10, 3.2.1.20, 3.2.1.26), encoded by bcl:ABC0298 or bcl:ABC3115 or bcl:ABC1455 or kpj:N559_3834 or laci:CW733_16145 or apak:AP3564_10740 or dco:SAMEA4475696_1400 or bcl:ABC3765 or lrt:LRI_0935.
- H2O + Stachyose ⇌ D-Fructose + Manninotriose in the cytosol. Stachyose Fructohydrolase (EC 3.2.1.26), encoded by bcl:ABC3115 or bcl:ABC1455 or kpj:N559_3834 or apak:AP3564_10740 or bcl:ABC3765.
- H2O + Melitose ⇌ D-Fructose + Melibiose in the cytosol. Raffinose Fructohydrolase (EC 3.2.1.26), encoded by bcl:ABC3115 or bcl:ABC1455 or kpj:N559_3834 or apak:AP3564_10740 or bcl:ABC3765.
- H2O + beta-Lactose ⇌ beta D-Galactose + ALPHA-D-GLUCOSE in the cytosol. Lactose galactohydrolase (EC 3.2.1.108), encoded by fgg:FSB75_17425 or tsc:TSC_c19250 or mbas:ALGA_0699 or rho:RHOM_10670.
- Stachyose + H2O ⇌ Melitose + alpha-D-Galactose in the cytosol. R03634 (EC 3.2.1.22), encoded by bcl:ABC0732 or bcl:ABC0412.
- D-Galactonate → 2-Dehydro-3-deoxy-D-galactonate + H2O in the cytosol. D-Galactonate hydro-lyase (EC 4.2.1.6), encoded by bcl:ABC0524.

Genes: bcl:ABC2719, bcl:ABC3502, sib:SIR_0447, lra:LRHK_640, eat:EAT1b_1051, eft:M395_00605, leq:BCB68_02665, laca:LAC1533_0052, str:Sterm_3458, ssch:LH95_06740, ser:SERP1791, shu:SHYC_03365, scap:AYP1020_1385, sscu:CEP64_06365, spn:SP_1186, plen:EIM92_22805, atm:ANT_29290, bcl:ABC3346, bcl:ABC3571, bcl:ABC3570, bcl:ABC3347, bcl:ABC3345, bcl:ABC3572, bcl:ABC0298, bcl:ABC3115, bcl:ABC1455, kpj:N559_3834, laci:CW733_16145, apak:AP3564_10740, dco:SAMEA4475696_1400, bcl:ABC3765, lrt:LRI_0935, ppe:PEPE_0171, bcl:ABC3822, bcl:ABC2550, oih:OB2082, mpd:MCP_1530, bcl:ABC0732, bcl:ABC0412, fgg:FSB75_17425, tsc:TSC_c19250, mbas:ALGA_0699, rho:RHOM_10670, bcl:ABC3220, bcl:ABC3568, bcl:ABC0524, bcl:ABC3219